Published model iOG654: Exchange and demand reactions
Organism: an organism that the file does not name
88 reactions.

Boundary reactions, extracellular, both ways: Phosphonate (E); Glycolaldehyde (E); Hypoxanthine (E); Arsenite (E); Uridine (E); Inosine (E); Guanine (E); Uracil (E); Adenine (E); Pantothenate (E); Ferrichrome (E); Vitamin B12 (E); Adenosine-GDP-Cobinamide (E); 3-Phospho-D-Glycerate (E); Betaine (E); Formate (E); Oxalate (E); Cytosine (E); Thymine (E); L-Tyrosine (E); H2O (E); L-Asparagine (E); L-Isoleucine (E); Iron (E); CO2 (E); Oxygen (E); L-Cysteine (E); L-Proline (E); L-Glutamine (E); L-Glutamate (E); L-Alanine (E); L-Serine (E); Orthophosphate (E); Nitrate (E); L-Threonine (E); L-Aspartate (E); L-Tryptophan (E); Sulfate (E); Glycine (E); L-Histidine (E); L-Arginine (E); L-Valine (E); L-Leucine (E); L-Methionine (E); L-Phenylalanine (E); L-Lysine (E); NH3 (E); Sodium (E); Biotin (E); Cobalt (E); Potassium (E); Folate (E); Thiamin (E); Hydrogen (E); Cobamide coenzyme (E); Cl- (E); D-Glucose (E); Succinate (E); Acetate (E); D-Galactose (E); L-Ornithine (E); Fumarate (E); (S)-Malate (E); Molybdenum (E); Pyruvate (E); Hexadecanoic acid (E); Glycerol (E); Glycerol 1-phosphate (E); (R)-Lactate (E); Magnesium (E); Zinc (E); Citrate (E); H+ (E); Copper (E); L-Citrulline (E); Cadmium (E); Manganese (E); Adenosine (E); Thymidine (E); Cytidine (E); Guanosine (E); D-Ribose (E); Deoxyadenosine (E); Deoxyuridine (E); Deoxycytidine (E); Deoxyguanosine (E).

Boundary reactions, intracellular, both ways: Photon; Biomass (OD ml).